Pathway: Nitrogen cycle - Vibrio sp. sp1
KEGG pathway vip01310
Organism: Vibrio sp. sp1 (Prokaryotes > Bacteria > other Gammaproteobacteria > Vibrio)
The steps and any description are KEGG's general ones. This genome's genes are matched to them by orthology.
Class: Pathway map

[Dissimilatory nitrate reduction, nitrate => ammonia (module M00530, complete in this genome)]
1. Nitrate => Nitrite. Nitrite + Acceptor + H2O <=> Nitrate + Reduced acceptor (R00798, EC 1.7.99.-). Catalysed by assimilatory nitrate reductase catalytic subunit: H9L11_20425; nitrate reductase (cytochrome): napA (H9L11_22910); nitrate reductase (cytochrome), electron transfer subunit: H9L11_22915. Alternatively: 2 Ferrocytochrome + Nitrate <=> 2 Ferricytochrome + Nitrite + H2O (R03071, EC 1.9.6.1). Catalysed by nitrate reductase (cytochrome): napA.
2. Nitrite => Ammonia. Ammonia + 3 NAD+ + 2 H2O <=> Nitrite + 3 NADH + 3 H+ (R00787, EC 1.7.1.15). Catalysed by nitrite reductase (NADH) large subunit: nirB (H9L11_20465), H9L11_20780; nitrite reductase (NADH) small subunit: nirD (H9L11_20470), nirD (H9L11_20785). Alternatively: Ammonia + 2 H2O + 6 Ferricytochrome c <=> Nitrite + 6 Ferrocytochrome c + 6 H+ (R05712, EC 1.7.2.2). Catalysed by nitrite reductase (cytochrome c-552): nrfA (H9L11_00855).

[Modules complete in this genome]
  Dissimilatory nitrate reduction, nitrate => ammonia (M00530)
